Cardiolipin Biosynthesis CL(8:0/i-12:0/15:0/a-21:0) (PW379978)

Organism: Homo sapiens
Category: Metabolic

Summary:
Cardiolipin (CL) is an important component of the inner mitochondrial membrane where it constitutes about 20% of the total lipid composition. It is essential for the optimal function of numerous enzymes that are involved in mitochondrial energy metabolism (Wikipedia). Cardiolipin biosynthesis occurs mainly in the mitochondria, but there also exists an alternative synthesis route for CDP-diacylglycerol that takes place in the endoplasmic reticulum. This second route may supplement this pathway. All membrane-localized enzymes are coloured dark green in the image. First, dihydroxyacetone phosphate (or glycerone phosphate) from glycolysis is used by the cytosolic enzyme glycerol-3-phosphate dehydrogenase [NAD(+)] to synthesize sn-glycerol 3-phosphate. Second, the mitochondrial outer membrane enzyme glycerol-3-phosphate acyltransferase esterifies an acyl-group to the sn-1 position of sn-glycerol 3-phosphate to form 1-acyl-sn-glycerol 3-phosphate (lysophosphatidic acid or LPA). Third, the enzyme 1-acyl-sn-glycerol-3-phosphate acyltransferase converts LPA into phosphatidic acid (PA or 1,2-diacyl-sn-glycerol 3-phosphate) by esterifying an acyl-group to the sn-2 position of the glycerol backbone. PA is then transferred to the inner mitochondrial membrane to continue cardiolipin synthesis. Fourth, magnesium-dependent phosphatidate cytidylyltransferase catalyzes the conversion of PA into CDP-diacylglycerol. Fifth, CDP-diacylglycerol--glycerol-3-phosphate 3-phosphatidyltransferase synthesizes phosphatidylglycerophosphate (PGP). Sixth, phosphatidylglycerophosphatase and protein-tyrosine phosphatase dephosphorylates PGP to form phosphatidylglycerol (PG). Last, cardiolipin synthase catalyzes the synthesis of cardiolipin by transferring a phosphatidyl group from a second CDP-diacylglycerol to PG. It requires a divalent metal cation cofactor.

Reactions among these elements:
1. Dihydroxyacetone phosphate + NADH => Glycerol 3-phosphate + NAD; catalyst: Glycerol-3-phosphate dehydrogenase [NAD(+)], cytoplasmic (GPD1)
2. Octanoyl-CoA + Glycerol 3-phosphate => Coenzyme A + LysoPA(8:0/0:0); catalyst: Glycerol-3-phosphate acyltransferase (GPAM)
3. LysoPA(8:0/0:0) + Isododecanoyl-CoA => Coenzyme A + PA(8:0/i-12:0); catalyst: 1-Acyl-sn-glycerol-3-phosphate acyltransferase epsilon

Proteins:
Glycerol-3-phosphate dehydrogenase [NAD(+)], cytoplasmic (GPD1, P21695); 1-Acyl-sn-glycerol-3-phosphate acyltransferase epsilon (AGPAT5, Q9NUQ2); Phosphatidate cytidylyltransferase 2 (CDS2, O95674); CDP-diacylglycerol--glycerol-3-phosphate 3-phosphatidyltransferase, mitochondrial (PGS1, Q32NB8); Phosphatidylglycerophosphatase and protein-tyrosine phosphatase 1 (PTPMT1, Q8WUK0); Cardiolipin synthase (CRLS1, Q9UJA2); Glycerol-3-phosphate acyltransferase

Genes in the diagram:
GPAM

Metabolites:
Coenzyme A; Cytidine monophosphate; Cytidine triphosphate; Dihydroxyacetone phosphate; Glycerol 3-phosphate; Hydrogen Ion; Isododecanoyl-CoA; LysoPA(8:0/0:0); NAD; NADH; Octanoyl-CoA; PA(8:0/i-12:0); PG(16:0/16:0); Phosphate; Pyrophosphate; Water

References:
PMID 16678169, PMID 21173190, PMID 22409430, PMID 16460752